SRR9220178.asm1 (Gibbons-Lab/2021_microbiome_course_data): PHAs Metabolism
Organism: an organism or community that the file does not name
22 reactions and 1 gene.
The model file names no subsystems; reactions are grouped by the subsystem or pathway that their identifiers have in BiGG, VMH, KEGG or MetaCyc, so a group may be only a fragment of its pathway.

1. 3 Hydroxyacyl ACPCoA Transacylase (3HAACOAT80)
   (R)-3-Hydroxyoctanoyl-[acyl-carrier protein] + Coenzyme A <=> Acyl carrier protein + (R)-Hydroxyoctanoyl-CoA  (cytosol)
   MetaNetX MNXR94875

2. 3R  3 Hydroxyacyl CoANADP oxidoreductase (RHACOAR80), EC 1.1.1.36
   3-Oxooctanoyl-CoA + H+ + Nicotinamide adenine dinucleotide phosphate - reduced <=> (R)-Hydroxyoctanoyl-CoA + Nicotinamide adenine dinucleotide phosphate  (cytosol)
   Genes: k141_2_121
   MetaNetX MNXR104024

3. 3R  3 Hydroxyacyl CoANADP oxidoreductase (RHACOAR100), EC 1.1.1.36
   3-Oxodecanoyl-CoA + H+ + Nicotinamide adenine dinucleotide phosphate - reduced <=> (R)-Hydroxydecanoyl-CoA + Nicotinamide adenine dinucleotide phosphate  (cytosol)
   Genes: k141_2_121
   MetaNetX MNXR104020

4. R  Hydroxyacyl CoANADP oxidoreductase (RHACOAR120)
   3-Oxododecanoyl-CoA + H+ + Nicotinamide adenine dinucleotide phosphate - reduced <=> (R)-3-Hydroxydodecanoyl-CoA + Nicotinamide adenine dinucleotide phosphate  (cytosol)
   Genes: k141_2_121
   Rhea 45848, 45849; MetaNetX MNXR104021

5. R  Hydroxyacyl CoANADP oxidoreductase (RHACOAR121d5)
   3 oxo 5Z dodedecenyl CoA + H+ + Nicotinamide adenine dinucleotide phosphate - reduced <=> (R)-Hydroxydodecanoyl-5-en-CoA + Nicotinamide adenine dinucleotide phosphate  (cytosol)
   Genes: k141_2_121

6. R  Hydroxyacyl CoANADP oxidoreductase (RHACOAR121d6)
   3 oxo 6Z dodedecenyl CoA + H+ + Nicotinamide adenine dinucleotide phosphate - reduced <=> 3 hydroxy 6Z dodedecenyl CoA + Nicotinamide adenine dinucleotide phosphate  (cytosol)
   Genes: k141_2_121

7. 3R  3 Hydroxyacyl CoANADP oxidoreductase (RHACOAR140), EC 1.1.1.36
   3-Oxotetradecanoyl-CoA + H+ + Nicotinamide adenine dinucleotide phosphate - reduced <=> (R)-3-hydroxytetradecanoyl-coa + Nicotinamide adenine dinucleotide phosphate  (cytosol)
   Genes: k141_2_121
   MetaNetX MNXR104022

8. 3 hydroxyacyl Coa dehydratase   3R  3 hydroxytetradecanoyl CoA (RECOAH6)
   (R)-3-hydroxytetradecanoyl-coa <=> H2O + Trans-Tetradec-2-enoyl-CoA  (cytosol)

9. R  Hydroxyacyl CoANADP oxidoreductase (RHACOAR141d5)
   3 oxo 5Z tetradecenyl CoA + H+ + Nicotinamide adenine dinucleotide phosphate - reduced <=> 3 hydroxy 5Z tetradecenyl CoA + Nicotinamide adenine dinucleotide phosphate  (cytosol)
   Genes: k141_2_121

10. R  Hydroxyacyl CoANADP oxidoreductase (RHACOAR141d7)
   3 oxo 7Z tetradecenyl CoA + H+ + Nicotinamide adenine dinucleotide phosphate - reduced <=> (R)-3-hydroxy-cis-myristol-7-eoyl-CoA + Nicotinamide adenine dinucleotide phosphate  (cytosol)
   Genes: k141_2_121

11. R  Hydroxyacyl CoANADP oxidoreductase (RHACOAR142)
   3 oxo 5Z 8Z tetradec dienyl CoA + H+ + Nicotinamide adenine dinucleotide phosphate - reduced <=> 3 hydroxy 5Z 8Z tetradecedienyl CoA + Nicotinamide adenine dinucleotide phosphate  (cytosol)
   Genes: k141_2_121

12. 3R  3 Hydroxyacyl CoANADP oxidoreductase (RHACOAR60), EC 1.1.1.36
   3-Oxohexanoyl-CoA + H+ + Nicotinamide adenine dinucleotide phosphate - reduced <=> (R)-Hydroxyhexanoyl-CoA + Nicotinamide adenine dinucleotide phosphate  (cytosol)
   Genes: k141_2_121
   MetaNetX MNXR104023

13. 3R  3 Hydroxyacyl CoANADP oxidoreductase (RHACOAR70)
   3 oxoheptanoyl CoA + H+ + Nicotinamide adenine dinucleotide phosphate - reduced <=> 3 Hydroxyheptanoyl CoA + Nicotinamide adenine dinucleotide phosphate  (cytosol)
   Genes: k141_2_121

14. 3R  3 Hydroxyacyl CoANADP oxidoreductase (RHACOAR90)
   3 Oxononanoyl CoA + H+ + Nicotinamide adenine dinucleotide phosphate - reduced <=> 3 Hydroxynonanoyl CoA + Nicotinamide adenine dinucleotide phosphate  (cytosol)
   Genes: k141_2_121

15. R  Hydroxyacyl CoANADP oxidoreductase (RHACOARP100)
   3 Oxophenyldecanoyl CoA + H+ + Nicotinamide adenine dinucleotide phosphate - reduced <=> 3 Hydroxyphenyldecanoyl CoA + Nicotinamide adenine dinucleotide phosphate  (cytosol)
   Genes: k141_2_121

16. R  Hydroxyacyl CoANADP oxidoreductase (RHACOARP40)
   3 Oxophenylbutanoyl CoA + H+ + Nicotinamide adenine dinucleotide phosphate - reduced <=> 3 Hydroxyphenylbutanoyl CoA + Nicotinamide adenine dinucleotide phosphate  (cytosol)
   Genes: k141_2_121

17. R  Hydroxyacyl CoANADP oxidoreductase (RHACOARP50)
   3 Oxophenylpentanoyl CoA + H+ + Nicotinamide adenine dinucleotide phosphate - reduced <=> 3 Hydroxyphenylpentanoyl CoA + Nicotinamide adenine dinucleotide phosphate  (cytosol)
   Genes: k141_2_121

18. R  Hydroxyacyl CoANADP oxidoreductase (RHACOARP60)
   3 Oxophenylhexanoyl CoA + H+ + Nicotinamide adenine dinucleotide phosphate - reduced <=> 3 Hydroxyphenylhexanoyl CoA + Nicotinamide adenine dinucleotide phosphate  (cytosol)
   Genes: k141_2_121

19. R  Hydroxyacyl CoANADP oxidoreductase (RHACOARP70)
   3 Oxophenylheptanoyl CoA + H+ + Nicotinamide adenine dinucleotide phosphate - reduced <=> 3 Hydroxyphenylheptanoyl CoA + Nicotinamide adenine dinucleotide phosphate  (cytosol)
   Genes: k141_2_121

20. R  Hydroxyacyl CoANADP oxidoreductase (RHACOARP80)
   3 Oxophenyloctanoyl CoA + H+ + Nicotinamide adenine dinucleotide phosphate - reduced <=> 3 Hydroxyphenyloctanoyl CoA + Nicotinamide adenine dinucleotide phosphate  (cytosol)
   Genes: k141_2_121

21. R  Hydroxyacyl CoANADP oxidoreductase (RHACOARP90)
   3 Oxophenylnonanoyl CoA + H+ + Nicotinamide adenine dinucleotide phosphate - reduced <=> 3 Hydroxyphenylnonanoyl CoA + Nicotinamide adenine dinucleotide phosphate  (cytosol)
   Genes: k141_2_121

22. R  Hydroxyacyl CoANADP oxidoreductase (RHACOART60)
   3 Oxo 6 acetylthiohexanoyl CoA + H+ + Nicotinamide adenine dinucleotide phosphate - reduced <=> 3 Hydroxy 6 acetylthiohexanoyl CoA + Nicotinamide adenine dinucleotide phosphate  (cytosol)
   Genes: k141_2_121